One subsystem of Draft network merged draft, a genome-scale metabolic model of Ralstonia pseudosolanacearum GMI1000: 40 reactions.
The model file names no subsystems; reactions are grouped by the subsystem or pathway that their identifiers have in BiGG, VMH, KEGG or MetaCyc, so a group may be only a fragment of its pathway.

1. Acyl-CoA dehydrogenase (hexanoyl-CoA), EC 1.3.99.3
   FAD + Hexanoyl-CoA (n-C6:0CoA) <=> Trans-Hex-2-enoyl-CoA + FADH2  (cytosol)

2. 3-hydroxyacyl-CoA dehydratase (3-hydroxyhexanoyl-CoA), EC 4.2.1.17, 4.2.1.74
   (S)-3-Hydroxyhexanoyl-CoA <=> Trans-Hex-2-enoyl-CoA + H2O  (cytosol)

3. Acyl-CoA dehydrogenase (octanoyl-CoA), EC 1.3.3.6, 1.3.8.7, 1.3.8.8
   Octanoyl-CoA (n-C8:0CoA) + FAD <=> FADH2 + Trans-Oct-2-enoyl-CoA  (cytosol)

4. 3-hydroxyacyl-CoA dehydratase (3-hydroxyoctanoyl-CoA), EC 4.2.1.17, 4.2.1.74
   (S)-3-Hydroxyoctanoyl-CoA <=> H2O + Trans-Oct-2-enoyl-CoA  (cytosol)

5. Acyl-CoA dehydrogenase (butanoyl-CoA), EC 1.3.3.6, 1.3.8.1, 1.3.8.7
   Butanoyl-CoA + FAD <=> FADH2 + Crotonoyl-CoA  (cytosol)

6. 3-hydroxyacyl-CoA dehydratase (3-hydroxybutanoyl-CoA), EC 4.2.1.150, 4.2.1.17, 4.2.1.55
   (S)-3-Hydroxybutanoyl-CoA <=> Crotonoyl-CoA + H2O  (cytosol)

7. Acyl-CoA dehydrogenase (tetradecanoyl-CoA), EC 1.3.3.6, 1.3.8.7, 1.3.8.8
   FAD + Tetradecanoyl-CoA (n-C14:0CoA) <=> Trans-Tetradec-2-enoyl-CoA + FADH2  (cytosol)

8. 3-hydroxyacyl-CoA dehydratase (3-hydroxytetradecanoyl-CoA), EC 4.2.1.17, 4.2.1.74
   (S)-3-Hydroxytetradecanoyl-CoA <=> Trans-Tetradec-2-enoyl-CoA + H2O  (cytosol)

9. Acyl-CoA dehydrogenase (hexadecanoyl-CoA), EC 1.3.3.6, 1.3.8.7, 1.3.8.8
   FAD + Palmitoyl-CoA (n-C16:0CoA) <=> Trans-Hexadec-2-enoyl-CoA + FADH2  (cytosol)

10. 3-hydroxyacyl-CoA dehydratase (3-hydroxyhexadecanoyl-CoA), EC 4.2.1.17, 4.2.1.74
   (S)-3-Hydroxyhexadecanoyl-CoA <=> Trans-Hexadec-2-enoyl-CoA + H2O  (cytosol)

11. Acyl-CoA dehydrogenase (decanoyl-CoA), EC 1.3.99.3
   FAD + Decanoyl-CoA (n-C10:0CoA) <=> FADH2 + Trans-Dec-2-enoyl-CoA  (cytosol)

12. 3-hydroxyacyl-CoA dehydratase (3-hydroxydecanoyl-CoA), EC 4.2.1.17, 4.2.1.74
   (S)-3-Hydroxydecanoyl-CoA <=> Trans-Dec-2-enoyl-CoA + H2O  (cytosol)

13. Acyl-CoA dehydrogenase (dodecanoyl-CoA), EC 1.3.3.6, 1.3.8.7, 1.3.8.8
   FAD + Dodecanoyl-CoA (n-C12:0CoA) <=> FADH2 + Trans-Dodec-2-enoyl-CoA  (cytosol)

14. 3-hydroxyacyl-CoA dehydratase (3-hydroxydodecanoyl-CoA), EC 4.2.1.17, 4.2.1.74
   (S)-3-Hydroxydodecanoyl-CoA <=> H2O + Trans-Dodec-2-enoyl-CoA  (cytosol)

15. Acyl-CoA dehydrogenase (octadecanoyl-CoA)
   FAD + Stearoyl-CoA (n-C18:0CoA) <=> Trans-Octadec-2-enoyl-CoA + FADH2  (cytosol)

16. 3-hydroxyacyl-CoA dehydratase (3-hydroxyoctadecanoyl-CoA), EC 4.2.1.134, 4.2.1.17
   (S)-3-Hydroxyoctadecanoyl-CoA <=> Trans-Octadec-2-enoyl-CoA + H2O  (cytosol)

17. 3-hydroxyacyl-CoA dehydrogenase (3-oxooctadecanoyl-CoA), EC 1.1.1.35
   NAD+ + (S)-3-Hydroxyoctadecanoyl-CoA => H+ + 3oodcoa + NADH  (cytosol)

18. 3-hydroxyacyl-CoA dehydrogenase (acetoacetyl-CoA), EC 1.1.1.35
   H+ + NADH + Acetoacetyl-CoA <=> NAD+ + (S)-3-Hydroxybutanoyl-CoA  (cytosol)

19. 3-hydroxyacyl-CoA dehydrogenase (acetoacetyl-CoA), EC 1.1.1.35
   NAD+ + (S)-3-Hydroxybutanoyl-CoA => H+ + NADH + Acetoacetyl-CoA  (cytosol)

20. 3-ketoacyl-CoA thiolase, EC 2.3.1.9
   Acetoacetyl-CoA + CoA => 2 Acetyl-CoA  (cytosol)

21. Acetyl-CoA C-acyltransferase (tetradecanoyl-CoA) (r), EC 2.3.1.155, 2.3.1.16, 2.3.1.9
   Acetyl-CoA + Tetradecanoyl-CoA (n-C14:0CoA) <=> 3-Oxohexadecanoyl-CoA + CoA  (cytosol)

22. 3-hydroxyacyl-CoA dehydrogenase (3-oxohexadecanoyl-CoA), EC 1.1.1.211, 1.1.1.35
   H+ + NADH + 3-Oxohexadecanoyl-CoA <=> NAD+ + (S)-3-Hydroxyhexadecanoyl-CoA  (cytosol)

23. Acetyl-CoA C-acyltransferase (decanoyl-CoA) (r), EC 2.3.1.9
   Acetyl-CoA + Decanoyl-CoA (n-C10:0CoA) <=> 3-Oxododecanoyl-CoA + CoA  (cytosol)

24. 3-hydroxyacyl-CoA dehydrogenase (3-oxododecanoyl-CoA), EC 1.1.1.211, 1.1.1.35
   H+ + NADH + 3-Oxododecanoyl-CoA <=> NAD+ + (S)-3-Hydroxydodecanoyl-CoA  (cytosol)

25. 3-hydroxyacyl-CoA dehydrogenase (3-oxododecanoyl-CoA), EC 1.1.1.211, 1.1.1.35
   NAD+ + (S)-3-Hydroxydodecanoyl-CoA => H+ + NADH + 3-Oxododecanoyl-CoA  (cytosol)

26. Acetyl-CoA C-acyltransferase (dodecanoyl-CoA) (r), EC 2.3.1.16, 2.3.1.9
   Acetyl-CoA + Dodecanoyl-CoA (n-C12:0CoA) <=> 3-Oxotetradecanoyl-CoA + CoA  (cytosol)

27. 3-hydroxyacyl-CoA dehydrogenase (3-oxotetradecanoyl-CoA), EC 1.1.1.211, 1.1.1.35
   H+ + NADH + 3-Oxotetradecanoyl-CoA <=> (S)-3-Hydroxytetradecanoyl-CoA + NAD+  (cytosol)

28. Acetyl-CoA C-acyltransferase (octanoyl-CoA) (r), EC 2.3.1.16, 2.3.1.9
   Octanoyl-CoA (n-C8:0CoA) + Acetyl-CoA <=> CoA + 3-Oxodecanoyl-CoA  (cytosol)

29. 3-hydroxyacyl-CoA dehydrogenase (3-oxodecanoyl-CoA), EC 1.1.1.211, 1.1.1.35
   H+ + NADH + 3-Oxodecanoyl-CoA <=> NAD+ + (S)-3-Hydroxydecanoyl-CoA  (cytosol)

30. Acetyl-CoA C-acyltransferase (hexanoyl-CoA) (r), EC 2.3.1.9
   Acetyl-CoA + Hexanoyl-CoA (n-C6:0CoA) <=> 3-Oxooctanoyl-CoA + CoA  (cytosol)

31. 3-hydroxyacyl-CoA dehydrogenase (3-oxooctanoyl-CoA), EC 1.1.1.211, 1.1.1.35
   H+ + NADH + 3-Oxooctanoyl-CoA <=> (S)-3-Hydroxyoctanoyl-CoA + NAD+  (cytosol)

32. 3-hydroxyacyl-CoA dehydrogenase (3-oxooctanoyl-CoA), EC 1.1.1.211, 1.1.1.35
   NAD+ + (S)-3-Hydroxyoctanoyl-CoA => H+ + NADH + 3-Oxooctanoyl-CoA  (cytosol)

33. Acetyl-CoA C-acyltransferase (butanoyl-CoA) (r), EC 2.3.1.16, 2.3.1.9
   Butanoyl-CoA + Acetyl-CoA <=> 3-Oxohexanoyl-CoA + CoA  (cytosol)

34. 3-hydroxyacyl-CoA dehydrogenase (3-oxohexanoyl-CoA), EC 1.1.1.211, 1.1.1.35
   3-Oxohexanoyl-CoA + H+ + NADH <=> (S)-3-Hydroxyhexanoyl-CoA + NAD+  (cytosol)

35. Acetyl-CoA C-acetyltransferase, EC 2.3.1.9
   2 Acetyl-CoA <=> Acetoacetyl-CoA + CoA  (cytosol)

36. Acetyl-CoA ACP transacylase, EC 2.3.1.-, 2.3.1.179, 2.3.1.180
   Acetyl-CoA + ACP <=> Acetyl-ACP + CoA  (cytosol)

37. Beta-ketoacyl-ACP synthase, EC 2.3.1.-, 2.3.1.179, 2.3.1.180
   Acetyl-ACP + H+ + Malonyl-[acyl-carrier protein] => CO2 + Acetoacetyl-ACP + ACP  (cytosol)

38. Malonyl-CoA-ACP transacylase, EC 2.3.1.-, 2.3.1.0, 2.3.1.39
   Malonyl CoA C24H33N7O19P3S + ACP <=> Malonyl-[acyl-carrier protein] + CoA  (cytosol)

39. Malonyl-ACP decarboxylase, EC 2.3.1, 4.1.1.87
   H+ + Malonyl-[acyl-carrier protein] => CO2 + Acetyl-ACP  (cytosol)

40. Beta-ketoacyl-ACP synthase (2), EC 2.3.1.180
   H+ + Malonyl-[acyl-carrier protein] + Acetyl-CoA => CO2 + Acetoacetyl-ACP + CoA  (cytosol)

Subsystem: Membrane Lipid Metabolism